Cardiolipin Biosynthesis CL(16:0/16:0/16:0/i-16:0) (SMP0205888)

Organism: Homo sapiens
Category: Metabolite Pathway / Metabolic

Reactions among these elements
1. Dihydroxyacetone phosphate + NADH => Glycerol 3-phosphate + NAD; catalyst: Glycerol-3-phosphate dehydrogenase [NAD(+)], cytoplasmic (GPD1)
2. LysoPA(16:0/0:0) => PA(16:0/16:0); catalyst: Phosphatidate cytidylyltransferase 2
3. Cytidine triphosphate + PA(16:0/16:0) => Pyrophosphate + CDP-DG(16:0/16:0); catalyst: Phosphatidate cytidylyltransferase 2 (CDS2)
4. CDP-DG(16:0/16:0) => PGP(16:0/16:0); catalyst: CDP-diacylglycerol--glycerol-3-phosphate 3-phosphatidyltransferase, mitochondrial (PGS1)
5. PGP(16:0/16:0) => PG(16:0/16:0); catalyst: Phosphatidylglycerophosphatase and protein-tyrosine phosphatase 1 (PTPMT1)
6. PGP(16:0/16:0) + Water => PG(16:0/16:0) + Phosphate; catalyst: Phosphatidylglycerophosphatase and protein-tyrosine phosphatase 1 (PTPMT1)
7. CDP-DG(16:0/16:0) + Glycerol 3-phosphate => PGP(16:0/16:0) + Cytidine monophosphate; catalyst: CDP-diacylglycerol--glycerol-3-phosphate 3-phosphatidyltransferase, mitochondrial (PGS1)

Proteins
Glycerol-3-phosphate dehydrogenase [NAD(+)], cytoplasmic (GPD1, P21695); 1-Acyl-sn-glycerol-3-phosphate acyltransferase epsilon (AGPAT5, Q9NUQ2); Phosphatidate cytidylyltransferase 2 (CDS2, O95674); CDP-diacylglycerol--glycerol-3-phosphate 3-phosphatidyltransferase, mitochondrial (PGS1, Q32NB8); Phosphatidylglycerophosphatase and protein-tyrosine phosphatase 1 (PTPMT1, Q8WUK0); Cardiolipin synthase (CRLS1, Q9UJA2); Glycerol-3-phosphate acyltransferase

Genes in the diagram
GPAM

Metabolites
CDP-DG(16:0/16:0); Coenzyme A; Cytidine monophosphate; Cytidine triphosphate; Dihydroxyacetone phosphate; Glycerol 3-phosphate; Hydrogen Ion; LysoPA(16:0/0:0); NAD; NADH; PA(16:0/16:0); PG(16:0/16:0); PGP(16:0/16:0); Phosphate; Pyrophosphate; Water

Description
Cardiolipin (CL) is an important component of the inner mitochondrial membrane where it constitutes about 20% of the total lipid composition. It is essential for the optimal function of numerous enzymes that are involved in mitochondrial energy metabolism (Wikipedia). Cardiolipin biosynthesis occurs mainly in the mitochondria, but there also exists an alternative synthesis route for CDP-diacylglycerol that takes place in the endoplasmic reticulum. This second route may supplement this pathway. All membrane-localized enzymes are coloured dark green in the image. First, dihydroxyacetone phosphate (or glycerone phosphate) from glycolysis is used by the cytosolic enzyme glycerol-3-phosphate dehydrogenase [NAD(+)] to synthesize sn-glycerol 3-phosphate. Second, the mitochondrial outer membrane enzyme glycerol-3-phosphate acyltransferase esterifies an acyl-group to the sn-1 position of sn-glycerol 3-phosphate to form 1-acyl-sn-glycerol 3-phosphate (lysophosphatidic acid or LPA). Third, the enzyme 1-acyl-sn-glycerol-3-phosphate acyltransferase converts LPA into phosphatidic acid (PA or 1,2-diacyl-sn-glycerol 3-phosphate) by esterifying an acyl-group to the sn-2 position of the glycerol backbone. PA is then transferred to the inner mitochondrial membrane to continue cardiolipin synthesis. Fourth, magnesium-dependent phosphatidate cytidylyltransferase catalyzes the conversion of PA into CDP-diacylglycerol. Fifth, CDP-diacylglycerol--glycerol-3-phosphate 3-phosphatidyltransferase synthesizes phosphatidylglycerophosphate (PGP). Sixth, phosphatidylglycerophosphatase and protein-tyrosine phosphatase dephosphorylates PGP to form phosphatidylglycerol (PG). Last, cardiolipin synthase catalyzes the synthesis of cardiolipin by transferring a phosphatidyl group from a second CDP-diacylglycerol to PG. It requires a divalent metal cation cofactor.

References
PMID 16678169, PMID 21173190, PMID 22409430, PMID 18238778, PMID 16460752, PMID 24549054, PMID 7772607, PMID 14702039, PMID 17974005